Fatty acid oxidation in Mus musculus
Subsystem of RAW264_7_v3 (chebaleksandr/MACROPHAGE_BI_2018), a genome-scale metabolic model of Mus musculus. It holds 24 reactions and 9 genes.

1. Beta oxidation of long chain fatty acid (FAOXC140)
   6 Coenzyme A + 6 Flavin adenine dinucleotide oxidized + 6 H2O + 6 Nicotinamide adenine dinucleotide + Tetradecanoyl-CoA (n-C14:0CoA) => 7 Acetyl-CoA + 6 Flavin adenine dinucleotide reduced + 6 H+ + 6 Nicotinamide adenine dinucleotide - reduced  (mitochondrion)
   Genes: (Acads) or (Acadm)

2. Beta oxidation  fatty acid (FAOXC16180m)
   4 Coenzyme A + 3 Flavin adenine dinucleotide oxidized + 4 H2O + Hexadecenoyl-CoA (n-C16:1CoA) + 4 Nicotinamide adenine dinucleotide => 4 Acetyl-CoA + 3 Flavin adenine dinucleotide reduced + 4 H+ + 4 Nicotinamide adenine dinucleotide - reduced + Octanoyl-CoA (n-C8:0CoA)  (mitochondrion)
   Genes: (Acads) or (Acadm)

3. Beta oxidation of med/long chain fatty acid (FAOXC80)
   3 Coenzyme A + 3 Flavin adenine dinucleotide oxidized + 3 H2O + 3 Nicotinamide adenine dinucleotide + Octanoyl-CoA (n-C8:0CoA) => 4 Acetyl-CoA + 3 Flavin adenine dinucleotide reduced + 3 H+ + 3 Nicotinamide adenine dinucleotide - reduced  (mitochondrion)
   Genes: (Acads) or (Acadm)

4. Beta oxidation of long chain fatty acid (FAOXC180x)
   Coenzyme A + H2O + Nicotinamide adenine dinucleotide + O2 + Stearoyl-CoA (n-C18:0CoA) => Acetyl-CoA + Hydrogen peroxide + H+ + Nicotinamide adenine dinucleotide - reduced + Palmitoyl-CoA (n-C16:0CoA)  (peroxisome)
   Genes: (Acox1 and Hsd17b4 and Acaa1a) or (Acox1 and Acaa1a and Ehhadh) or (Acaa1a and Acox1 and Ehhadh) or (Hsd17b4 and Acaa1a and Acox1)

5. Beta oxidation of long chain fatty acid (FAOXC16080x)
   4 Coenzyme A + 4 H2O + 4 Nicotinamide adenine dinucleotide + 4 O2 + Palmitoyl-CoA (n-C16:0CoA) => 4 Acetyl-CoA + 4 Hydrogen peroxide + 4 H+ + 4 Nicotinamide adenine dinucleotide - reduced + Octanoyl-CoA (n-C8:0CoA)  (peroxisome)
   Genes: (Acox1 and Hsd17b4 and Acaa1a) or (Acox1 and Acaa1a and Ehhadh) or (Acaa1a and Acox1 and Ehhadh) or (Hsd17b4 and Acaa1a and Acox1)

6. Beta oxidation  fatty acid (FAOXC1811601m)
   5 Coenzyme A + 4 Flavin adenine dinucleotide oxidized + 5 H2O + 5 Nicotinamide adenine dinucleotide + trans-Octadec-2-enoyl-CoA => 5 Acetyl-CoA + 4 Flavin adenine dinucleotide reduced + 5 H+ + 5 Nicotinamide adenine dinucleotide - reduced + Octanoyl-CoA (n-C8:0CoA)  (mitochondrion)
   Genes: (Acads) or (Acadm)

7. Beta oxidation  fatty acid (FAOXC1811602m)
   5 Coenzyme A + 4 Flavin adenine dinucleotide oxidized + 5 H2O + 5 Nicotinamide adenine dinucleotide + vaccenyl coenzyme A => 5 Acetyl-CoA + 4 Flavin adenine dinucleotide reduced + 5 H+ + 5 Nicotinamide adenine dinucleotide - reduced + Octanoyl-CoA (n-C8:0CoA)  (mitochondrion)
   Genes: (Acads) or (Acadm)

8. Beta oxidation  fatty acid (FAOXC1811603m)
   5 Coenzyme A + 4 Flavin adenine dinucleotide oxidized + 5 H2O + 5 Nicotinamide adenine dinucleotide + Octadecenoyl-CoA (n-C18:1CoA) => 5 Acetyl-CoA + 4 Flavin adenine dinucleotide reduced + 5 H+ + 5 Nicotinamide adenine dinucleotide - reduced + Octanoyl-CoA (n-C8:0CoA)  (mitochondrion)
   Genes: (Acadm) or (Acads)

9. Beta oxidation of fatty acid (FAOXC18280m)
   5 Coenzyme A + 3 Flavin adenine dinucleotide oxidized + 5 H2O + linoelaidyl coenzyme A + 5 Nicotinamide adenine dinucleotide => 5 Acetyl-CoA + 3 Flavin adenine dinucleotide reduced + 5 H+ + 5 Nicotinamide adenine dinucleotide - reduced + Octanoyl-CoA (n-C8:0CoA)  (mitochondrion)
   Genes: (Acadm) or (Acads)

10. Beta oxidation of long chain fatty acid (FAOXC200180m)
   arachidyl coenzyme A + Coenzyme A + Flavin adenine dinucleotide oxidized + H2O + Nicotinamide adenine dinucleotide => Acetyl-CoA + Flavin adenine dinucleotide reduced + H+ + Nicotinamide adenine dinucleotide - reduced + Stearoyl-CoA (n-C18:0CoA)  (mitochondrion)
   Genes: (Acads) or (Acadm)

11. Beta oxidation of long chain fatty acid (FAOXC180)
   Coenzyme A + Flavin adenine dinucleotide oxidized + H2O + Nicotinamide adenine dinucleotide + Stearoyl-CoA (n-C18:0CoA) => Acetyl-CoA + Flavin adenine dinucleotide reduced + H+ + Nicotinamide adenine dinucleotide - reduced + Palmitoyl-CoA (n-C16:0CoA)  (mitochondrion)
   Genes: (Acadm) or (Acadm) or (Acads) or (Acads)

12. Beta oxidation of long chain fatty acid (FAOXC160)
   7 Coenzyme A + 7 Flavin adenine dinucleotide oxidized + 7 H2O + 7 Nicotinamide adenine dinucleotide + Palmitoyl-CoA (n-C16:0CoA) => 8 Acetyl-CoA + 7 Flavin adenine dinucleotide reduced + 7 H+ + 7 Nicotinamide adenine dinucleotide - reduced  (mitochondrion)
   Genes: (Acadm) or (Acads)

13. Beta oxidation of long chain fatty acid (FAOXC16080m)
   4 Coenzyme A + 4 Flavin adenine dinucleotide oxidized + 4 H2O + 4 Nicotinamide adenine dinucleotide + Palmitoyl-CoA (n-C16:0CoA) => 4 Acetyl-CoA + 4 Flavin adenine dinucleotide reduced + 4 H+ + 4 Nicotinamide adenine dinucleotide - reduced + Octanoyl-CoA (n-C8:0CoA)  (mitochondrion)
   Genes: (Acads) or (Acadm)

14. Beta oxidation of long chain fatty acid (FAOXC204)
   C20:4-CoA + 9 Coenzyme A + 5 Flavin adenine dinucleotide oxidized + 9 H2O + 9 Nicotinamide adenine dinucleotide => 10 Acetyl-CoA + 5 Flavin adenine dinucleotide reduced + 9 H+ + 9 Nicotinamide adenine dinucleotide - reduced  (mitochondrion)
   Genes: (Acads) or (Acads) or (Acadm) or (Acadm)

15. Beta oxidation of long chain fatty acid (FAOXC2242046x)
   adrenyl coenzyme A + Coenzyme A + H2O + Nicotinamide adenine dinucleotide + O2 => Acetyl-CoA + C20:4-CoA + Hydrogen peroxide + H+ + Nicotinamide adenine dinucleotide - reduced  (peroxisome)
   Genes: (Hsd17b4 and Acaa1a and Acox1) or (Acox1 and Acaa1a and Ehhadh) or (Acaa1a and Acox1 and Ehhadh) or (Acox1 and Hsd17b4 and Acaa1a)

16. Beta oxidation of fatty acid (FAOXC2251836m)
   2 Coenzyme A + docosa-4;7;10;13;16-pentaenoyl coenzyme A + 2 H2O + 2 Nicotinamide adenine dinucleotide => 2 Acetyl-CoA + 2 H+ + gamma-linolenoyl-CoA + 2 Nicotinamide adenine dinucleotide - reduced  (mitochondrion)
   Genes: (Acadm) or (Acads)

17. Beta oxidation of fatty acid (FAOXC183806m)
   5 Coenzyme A + 5 H2O + gamma-linolenoyl-CoA + 5 Nicotinamide adenine dinucleotide + 2 O2 => 5 Acetyl-CoA + 2 Hydrogen peroxide + 5 H+ + 5 Nicotinamide adenine dinucleotide - reduced + Octanoyl-CoA (n-C8:0CoA)  (mitochondrion)
   Genes: (Acadm) or (Acads)

18. Beta oxidation of long chain fatty acid (FAOXC2252053x)
   Coenzyme A + docosa-4;7;10;13;16-pentaenoyl coenzyme A + H2O + Nicotinamide adenine dinucleotide + O2 => Acetyl-CoA + Hydrogen peroxide + H+ + Nicotinamide adenine dinucleotide - reduced + timnodonyl coenzyme A  (peroxisome)
   Genes: (Acox1 and Hsd17b4 and Acaa1a) or (Acaa1a and Acox1 and Ehhadh) or (Acox1 and Acaa1a and Ehhadh) or (Hsd17b4 and Acaa1a and Acox1)

19. Beta oxidation of long chain fatty acid (FAOXC226)
   cervonyl coenzyme A + 10 Coenzyme A + 4 Flavin adenine dinucleotide oxidized + 10 H2O + 10 Nicotinamide adenine dinucleotide => 11 Acetyl-CoA + 4 Flavin adenine dinucleotide reduced + 10 H+ + 10 Nicotinamide adenine dinucleotide - reduced  (mitochondrion)
   Genes: (Acads) or (Acadm)

20. Beta oxidation of long chain fatty acid (FAOXC226205x)
   cervonyl coenzyme A + Coenzyme A + H2O + Nicotinamide adenine dinucleotide => Acetyl-CoA + H+ + Nicotinamide adenine dinucleotide - reduced + timnodonyl coenzyme A  (peroxisome)
   Genes: (Hsd17b4 and Acaa1a and Acox1) or (Acox1 and Hsd17b4 and Acaa1a) or (Acaa1a and Acox1 and Ehhadh) or (Acox1 and Acaa1a and Ehhadh)

21. Beta oxidation of long chain fatty acid (FAOXC240200x)
   2 Coenzyme A + 2 H2O + lignocericyl coenzyme A + 2 Nicotinamide adenine dinucleotide + 2 O2 => 2 Acetyl-CoA + arachidyl coenzyme A + 2 Hydrogen peroxide + 2 H+ + 2 Nicotinamide adenine dinucleotide - reduced  (peroxisome)
   Genes: (Acox1 and Hsd17b4 and Acaa1a) or (Acaa1a and Acox1 and Ehhadh) or (Acox1 and Acaa1a and Ehhadh) or (Hsd17b4 and Acaa1a and Acox1)

22. Beta oxidation of long chain fatty acid (FAOXC241181x)
   3 Coenzyme A + 3 H2O + 3 Nicotinamide adenine dinucleotide + nervonyl coenzyme A + 3 O2 => 3 Acetyl-CoA + 3 Hydrogen peroxide + 3 H+ + 3 Nicotinamide adenine dinucleotide - reduced + Octadecenoyl-CoA (n-C18:1CoA)  (peroxisome)
   Genes: (Hsd17b4 and Acaa1a and Acox1) or (Acox1 and Acaa1a and Ehhadh) or (Acox1 and Hsd17b4 and Acaa1a) or (Acaa1a and Acox1 and Ehhadh)

23. Electron transfer flavoprotein (ETF)
   Electron transfer flavoprotein oxidized + Flavin adenine dinucleotide reduced <=> Electron transfer flavoprotein reduced + Flavin adenine dinucleotide oxidized  (mitochondrion)
   Genes: (Etfb) and (Etfa) or (Etfb) and (Etfa)

24. Electron transfer flavoprotein-ubiquinone oxidoreductase (ETFQO)
   Electron transfer flavoprotein reduced + Ubiquinone-10 <=> Electron transfer flavoprotein oxidized + Ubiquinol-10  (mitochondrion)
   Genes: Etfdh

Genes: Etfb, Etfa, Etfdh, Acads, Acadm, Acox1, Hsd17b4, Acaa1a, Ehhadh